Reactions with no subsystem in Shewanella oneidensis MR-1 (part 5 of 9)
Subsystem of Luo2022 - iLJ1162-genome-scale metabolic network Shewanella oneidensis MR-1 (matthew169169/aivc), a genome-scale metabolic model of Shewanella oneidensis MR-1. It holds 2286 reactions and 1150 genes.

- Isopentenyldiphosphate + all-trans-Heptaprenyl diphosphate => PPi + H+ + Farnesylfarnesylgeraniol in the cytosol. rxn12008 (EC 2.5.1.-), encoded by G_SO_3653 [SO_3653].
- Isopentenyldiphosphate + all-trans-Heptaprenyl diphosphate => PPi + H+ + Farnesylfarnesylgeraniol in the cytosol. rxn12008 (EC 2.5.1.-), encoded by G_SO_1526 [SO_1526].
- Isopentenyldiphosphate + all-trans-Heptaprenyl diphosphate => PPi + H+ + Farnesylfarnesylgeraniol in the cytosol. rxn12008 (EC 2.5.1.-), encoded by G_SO_2436 [SO_2436].
- Isopentenyldiphosphate + all-trans-Hexaprenyl diphosphate => PPi + H+ + all-trans-Heptaprenyl diphosphate in the cytosol. trans-hexaprenyltranstransferase (EC 2.5.1.-), encoded by G_SO_3653 [SO_3653].
- Isopentenyldiphosphate + all-trans-Hexaprenyl diphosphate => PPi + H+ + all-trans-Heptaprenyl diphosphate in the cytosol. trans-hexaprenyltranstransferase (EC 2.5.1.-), encoded by G_SO_2436 [SO_2436].
- Isopentenyldiphosphate + pendp => PPi + H+ + all-trans-Hexaprenyl diphosphate in the cytosol. PPTT (EC 2.5.1.-), encoded by G_SO_1526 [SO_1526].
- Isopentenyldiphosphate + pendp => PPi + H+ + all-trans-Hexaprenyl diphosphate in the cytosol. PPTT (EC 2.5.1.-), encoded by G_SO_2436 [SO_2436].
- NADPH + 2 H+ + Riboflavin => NADP + Reduced riboflavin in the cytosol. reduced-riboflavin:NADP+ oxidoreductase (EC 1.5.1.41), encoded by G_SO_1792 [SO_1792].
- NADPH + 2 H+ + Riboflavin => NADP + Reduced riboflavin in the cytosol. reduced-riboflavin:NADP+ oxidoreductase (EC 1.5.1.41), encoded by G_SO_0504 [SO_0504].
- NADPH + 2 H+ + Riboflavin => NADP + Reduced riboflavin in the cytosol. reduced-riboflavin:NADP+ oxidoreductase (EC 1.5.1.41), encoded by G_SO_3392 [SO_3392].
- H2O + 5-Hydroxyisourate => CO2 + (R)-Allantoin in the cytosol. rxn04132, encoded by unknown gene.
- H2O + 5-Hydroxyisourate => CO2 + Allantoin in the cytosol. rxn04133, encoded by unknown gene.
- H2O + H+ + Hydrazine => NH3 + Hydroxylamine in the cytosol. hydroxylamine:acceptor oxidoreductase (EC 1.7.99.8, 3.-.-.-), encoded by G_SO_1213 [SO_1213].
- ATP + CoA + fa4 => PPi + AMP + fa4coa in the cytosol. FACOAL150(anteiso) (EC 6.2.1.3), encoded by G_SO_3664 [SO_3664].
- ATP + CoA + fa4 => PPi + AMP + fa4coa in the cytosol. FACOAL150(anteiso) (EC 6.2.1.3), encoded by 211586.77.peg.4609.
- ATP + CoA + fa4 => PPi + AMP + fa4coa in the cytosol. FACOAL150(anteiso) (EC 6.2.1.3), encoded by G_SO_0075 [SO_0075].
- ATP + CoA + fa4 => PPi + AMP + fa4coa in the cytosol. FACOAL150(anteiso) (EC 6.2.1.3), encoded by G_SO_2581 [SO_2581].
- ATP + CoA + fa4 => PPi + AMP + fa4coa in the cytosol. FACOAL150(anteiso) (EC 6.2.1.3), encoded by G_SO_1971 [SO_1971].
- ATP + CoA + fa4 => PPi + AMP + fa4coa in the cytosol. FACOAL150(anteiso) (EC 6.2.1.3), encoded by G_SO_0355 [SO_0355].
- ATP + CoA + fa12 => PPi + AMP + fa12coa in the cytosol. FACOAL170(anteiso) (EC 6.2.1.3), encoded by 211586.77.peg.4609.
- ATP + CoA + fa12 => PPi + AMP + fa12coa in the cytosol. FACOAL170(anteiso) (EC 6.2.1.3), encoded by G_SO_3664 [SO_3664].
- ATP + CoA + fa12 => PPi + AMP + fa12coa in the cytosol. FACOAL170(anteiso) (EC 6.2.1.3), encoded by G_SO_0075 [SO_0075].
- ATP + CoA + fa12 => PPi + AMP + fa12coa in the cytosol. FACOAL170(anteiso) (EC 6.2.1.3), encoded by G_SO_2581 [SO_2581].
- ATP + CoA + fa12 => PPi + AMP + fa12coa in the cytosol. FACOAL170(anteiso) (EC 6.2.1.3), encoded by G_SO_1971 [SO_1971].
- ATP + CoA + fa12 => PPi + AMP + fa12coa in the cytosol. FACOAL170(anteiso) (EC 6.2.1.3), encoded by G_SO_0355 [SO_0355].
- NADH + H+ + 2-C-methyl-D-erythritol2-4-cyclodiphosphate => H2O + NAD + 1-Hydroxy-2-methyl-2-butenyl 4-diphosphate in the cytosol. 2C methyl D erythritol 2 4 cyclodiphosphate dehydratase, encoded by G_SO_3312 [SO_3312].
- NADH + H+ + (2E)-Hexadecenoyl-CoA => NAD + Palmitoyl-CoA in the cytosol. acyl-CoA dehydrogenase (hexadecanoyl-CoA), encoded by G_SO_2536 [SO_2536].
- H2O + NAD + Aminoacetaldehyde => NADH + Glycine + 2 H+ in the cytosol. aldehyde dehydrogenase (aminoacetaldehyde, NAD), encoded by G_SO_4480 [SO_4480].
- H2O + NAD + Aminoacetaldehyde => NADH + Glycine + 2 H+ in the cytosol. aldehyde dehydrogenase (aminoacetaldehyde, NAD), encoded by G_SO_3683 [SO_3683].
- H2O + NAD + alpha-Amino acid => NADH + NH3 + H+ + 2-Oxo acid in the cytosol. alpha amino acid NAD plus oxidoreductase deaminating (EC 1.4.1.1, 1.4.1.10, 1.4.1.12), encoded by G_SO_2638 [SO_2638].
- H2O + NADP + alpha-Amino acid => NADPH + NH3 + H+ + 2-Oxo acid in the cytosol. alpha amino acid NADP plus oxidoreductase deaminating (EC 1.4.1.1, 1.4.1.10, 1.4.1.12), encoded by G_SO_2638 [SO_2638].
- H2O + Acyl-CoA => CoA + Carboxylic acid + H+ in the cytosol. Acyl-CoA hydrolase (EC 3.1.2.18, 3.1.2.19, 3.1.2.20), encoded by G_SO_1912 [SO_1912].
- H2O + NAD + L-Amino acid => NADH + NH3 + H+ + 2-Oxo acid in the cytosol. L-amino-aicd:NAD+ oxidoreductase (deaminating) (EC 1.4.1.5), encoded by G_SO_2638 [SO_2638].
- 2-Glyceride + Acyl-CoA => CoA + 1,2-Diacyl-sn-glycerol in the cytosol. Acyl-CoA:2-acylglycerol O-acyltransferase (EC 2.3.1.22), no gene assigned.
- ATP + Protein histidine => ADP + H+ + Protein N-pros-phosphohistidine in the cytosol. ATP:protein-L-histidine N(pi)-phosphotransferase (EC 2.7.13.1), encoded by G_SO_2915 [SO_2915].
- H2O + [Acetyl-CoA carboxylase] phosphate => Phosphate + [Acetyl-CoA carboxylase] in the cytosol. [Acetyl-CoA carboxylase] phosphate phosphohydrolase (EC 3.1.3.44), encoded by G_SO_3480 [SO_3480].
- Protein L-cysteine + DNA containing 6-O-methylguanine => Protein S-methyl-L-cysteine + DNA containing guanine in the cytosol. DNA-6-O-methylguanine:protein-L-cysteine S-methyltransferase (EC 2.1.1.63), encoded by G_SO_0582 [SO_0582].
- Protein L-cysteine + DNA containing 6-O-methylguanine => Protein S-methyl-L-cysteine + DNA containing guanine in the cytosol. DNA-6-O-methylguanine:protein-L-cysteine S-methyltransferase (EC 2.1.1.63), encoded by G_SO_3126 [SO_3126].
- Protein L-cysteine + DNA containing 6-O-methylguanine => Protein S-methyl-L-cysteine + DNA containing guanine in the cytosol. DNA-6-O-methylguanine:protein-L-cysteine S-methyltransferase (EC 2.1.1.63), encoded by G_SO_2532 [SO_2532].
- H2O + Amide => NH3 + Carboxylic acid in the cytosol. rxn07056 (EC 3.5.1.1, 3.5.1.12, 3.5.1.19), encoded by G_SO_0888 [SO_0888].
- 2 GSH + H+ + Arsenate => H2O + Oxidized glutathione + Arsenite in the cytosol. arsenate reductase (EC 1.20.4.1), encoded by G_SO_2871 [SO_2871].
- 2 GSH + H+ + Arsenate => H2O + Oxidized glutathione + Arsenite in the cytosol. arsenate reductase (EC 1.20.4.1), encoded by G_SO_0533 [SO_0533].
- 2 GSH + H+ + Arsenate => H2O + Oxidized glutathione + Arsenite in the cytosol. arsenate reductase (EC 1.20.4.1), encoded by G_SO_2745 [SO_2745].
- S-Adenosyl-L-methionine + S + Dethiobiotin => L-Methionine + H+ + BIOT + 5'-Deoxyadenosine in the cytosol. Biotin synthase (EC 2.8.1.6), encoded by G_SO_2740 [SO_2740].
- S-Adenosyl-L-methionine + S + Dethiobiotin => L-Methionine + H+ + BIOT + 5'-Deoxyadenosine in the cytosol. Biotin synthase (EC 2.8.1.6), encoded by G_SO_3925 [SO_3925].
- NADH + 2 H+ + Riboflavin => NAD + Reduced riboflavin in the cytosol. reduced riboflavin NAD plus oxidoreductase (EC 1.5.1.41), encoded by G_SO_1792 [SO_1792].
- NADH + 2 H+ + Riboflavin => NAD + Reduced riboflavin in the cytosol. reduced riboflavin NAD plus oxidoreductase (EC 1.5.1.41), encoded by G_SO_0504 [SO_0504].
- NADH + 2 H+ + Riboflavin => NAD + Reduced riboflavin in the cytosol. reduced riboflavin NAD plus oxidoreductase (EC 1.5.1.41), encoded by G_SO_3392 [SO_3392].
- Glycolate + Ubiquinone-8 => Glyoxalate + Ubiquinol-8 in the cytosol. Glycolate oxidase, encoded by unknown genes and G_SO_2643 [SO_2643].
- H2O + NAD + Glyoxalate => NADH + 2 H+ + Oxalate in the cytosol. aldehyde dehydrogenase (glyoxylate, NAD), encoded by G_SO_3683 [SO_3683].
- H2O + NAD + Glyoxalate => NADH + 2 H+ + Oxalate in the cytosol. aldehyde dehydrogenase (glyoxylate, NAD), encoded by G_SO_4480 [SO_4480].
- Glycolate + 2-Demethylmenaquinone 8 => Glyoxalate + 2-Demethylmenaquinol 8 in the cytosol. Glycolate oxidase, encoded by G_SO_2643 [SO_2643] and unknown genes.
- ATP + heptosyl-heptosyl-kdo2-lipidA => ADP + H+ + phospho-heptosyl-heptosyl-kdo2-lipidA in the cytosol. LPS heptose kinase I (LPS core synthesis), encoded by unknown gene.
- ADP-L-glycero-D-manno-heptose + phospho-heptosyl-heptosyl-kdo2-lipidA => ADP + heptosyl-phospho-heptosyl-heptosyl-kdo2-lipidA in the cytosol. heptosyltransferase III (LPS core synthesis), encoded by unknown gene.
- ATP + heptosyl-phospho-heptosyl-heptosyl-kdo2-lipidA => ADP + H+ + phospho-heptosyl-phospho-heptosyl-heptosyl-kdo2-lipidA in the cytosol. LPS heptose kinase II (LPS core synthesis), encoded by unknown gene.
- CMP-KDO + phospho-heptosyl-phospho-heptosyl-heptosyl-kdo2-lipidA => CMP + H+ + kdo-phospho-heptosyl-phospho-heptosyl-heptosyl-kdo2-lipidA in the cytosol. 3-deoxy-D-manno-octulosonic acid transferase III (LPS core biosynthesis), encoded by unknown gene.
- 4 H+ + dTDP-rhamnose + kdo-phospho-heptosyl-phospho-heptosyl-heptosyl-kdo2-lipidA => dTDP + inner core oligosaccharide lipid A in the cytosol. rhamnosyltransferase I (LPS core biosynthesis), encoded by unknown gene.
- UDP-glucose + inner core oligosaccharide lipid A => UDP + 4 H+ + glucosyl-inner core oligosaccharide lipid A in the cytosol. glucosyltransferase I (LPS core synthesis), encoded by unknown gene.
- UDP-glucose + glucosyl-inner core oligosaccharide lipid A => UDP + galactosyl-glucosyl-inner core oligosaccharide lipid A in the cytosol. galactosyltransferase I (LPS core synthesis), encoded by unknown gene.
- UDP-glucose + galactosyl-glucosyl-inner core oligosaccharide lipid A => UDP + glucosyl-galactosyl-glucosyl-inner core oligosaccharide lipid A in the cytosol. glucosyltransferase II (LPS core synthesis), encoded by unknown gene.
- UDP-glucose + glucosyl-galactosyl-glucosyl-inner core oligosaccharide lipid A => UDP + glucosyl-glucosyl-galactosyl-glucosyl-inner core oligosaccharide lipid A in the cytosol. glucosyltransferase III (LPS core synthesis), encoded by unknown gene.
- ADP-L-glycero-D-manno-heptose + glucosyl-glucosyl-galactosyl-glucosyl-inner core oligosaccharide lipid A => ADP + core oligosaccharide lipid A in the cytosol. heptosyltransferase IV (LPS core synthesis) (EC 2.4.1.56), encoded by unknown gene.
- L-Lactate + Ubiquinone-8 => Pyruvate + Ubiquinol-8 in the cytosol. lactate oxidation (EC 1.1.2.3), encoded by G_SO_1518 [SO_1518] and G_SO_1519 [SO_1519] and G_SO_1520 [SO_1520].
- NADH + H+ + 2-Demethylmenaquinone 8 => NAD + 2-Demethylmenaquinol 8 in the cytosol. quinone reductase (EC 1.6.5.2, 1.6.5.3), encoded by G_SO_1011 [SO_1011].
- NADH + H+ + 2-Demethylmenaquinone 8 => NAD + 2-Demethylmenaquinol 8 in the cytosol. quinone reductase (EC 1.6.5.2, 1.6.5.3), encoded by G_SO_1010 [SO_1010].
- NADH + H+ + 2-Demethylmenaquinone 8 => NAD + 2-Demethylmenaquinol 8 in the cytosol. quinone reductase (EC 1.6.5.2, 1.6.5.3), encoded by G_SO_1018 [SO_1018] and G_SO_1009 [SO_1009] and G_SO_1019 [SO_1019] and G_SO_1017 [SO_1017] and G_SO_1015 [SO_1015].
- NADH + H+ + 2-Demethylmenaquinone 8 => NAD + 2-Demethylmenaquinol 8 in the cytosol. quinone reductase (EC 1.6.5.2, 1.6.5.3), encoded by G_SO_3517 [SO_3517].
- H2O + GTP => H+ + Guanosine + Triphosphate in the cytosol. Nucleoside triphosphate tripolyhydrolase (EC 3.1.5.1), encoded by G_SO_2485 [SO_2485].
- 3 Fumarate + ProtoporphyrinogenIX => 3 Succinate + Protoporphyrin in the cytosol. protoporphyrinogen oxidase (anaerobic) (EC 1.3.3.4), encoded by G_SO_3720 [SO_3720].
- 3 Fumarate + ProtoporphyrinogenIX => 3 Succinate + Protoporphyrin in the cytosol. protoporphyrinogen oxidase (anaerobic) (EC 1.3.3.4), encoded by G_SO_0025 [SO_0025].
- 3 Fumarate + ProtoporphyrinogenIX => 3 Succinate + Protoporphyrin in the cytosol. protoporphyrinogen oxidase (anaerobic) (EC 1.3.3.4), encoded by G_SO_0027 [SO_0027].
- H2O + L-Threonine phosphate => Phosphate + L-Threonine in the cytosol. phospho-L-threonine phosphatase (periplasmic), no gene assigned.
- H2O + ATP + GTP + Sulfate => Phosphate + PPi + GDP + H+ + APS in the cytosol. Sulfate adenyltransferase (EC 2.7.7.4), encoded by G_SO_3726 [SO_3726] and G_SO_3727 [SO_3727].
- APS + trdrd => AMP + H+ + Sulfite + trdox in the cytosol. AMP sulfite thioredoxin disulfide oxidoreductaseadenosine 5 phosphosulfate forming (EC 1.8.4.10), encoded by G_SO_3736 [SO_3736] and unknown gene.
- H2O + trdox + Peptide-L-methionine => trdrd + Peptide-L-methionine (R)-S-oxide in the cytosol. peptide-methionine:thioredoxin-disulfide S-oxidoreductase (EC 1.8.4.12), encoded by G_SO_2588 [SO_2588].
- H2S2O3 + O-Acetyl-L-serine + trdrd => Acetate + H+ + Sulfite + L-Cysteine + trdox in the cytosol. O3 acetyl L serine thiosulfate 2 amino 2 carboxyethyltransferase reducing L cysteine forming (EC 4.2.99.8), encoded by G_SO_2903 [SO_2903].
- trdrd + Peptide-L-methionine (R)-S-oxide => H2O + trdox + Peptide-L-methionine in the cytosol. peptide_methionine_thioredoxin_disulfide_S_oxidoreductase_c0 (reversible) (EC 1.8.4.12), encoded by G_SO_2588 [SO_2588].
- H2O2 + trdrd => 2 H2O + trdox in the cytosol. hydrogen peroxide reductase (thioredoxin) (EC 1.11.1.16), encoded by G_SO_0452 [SO_0452].
- H2O2 + trdrd => 2 H2O + trdox in the cytosol. hydrogen peroxide reductase (thioredoxin) (EC 1.11.1.16), encoded by G_SO_0406 [SO_0406].
- H2O2 + trdrd => 2 H2O + trdox in the cytosol. hydrogen peroxide reductase (thioredoxin) (EC 1.11.1.16), encoded by G_SO_0269 [SO_0269].
- H2O + UDP-N-acetylglucosamine => 2 H+ + UMP + N-Acetyl-D-glucosamine1-phosphate in the cytosol. UDP-N-acetyl-D-glucosamine pyrophosphohydrolase (periplasm) (EC 3.6.1.45), encoded by G_SO_2001 [SO_2001].
- H2O + 3',5'-Cyclic CMP => CMP + H+ in the cytosol. 3',5'-cyclic-nucleotide phosphodiesterase, no gene assigned.
- H+ + dATP + GMP => GDP + dADP in the cytosol. guanylate kinase (GMP:dATP) (EC 2.7.4.8), encoded by G_SO_0361 [SO_0361].
- S-Adenosyl-L-methionine + Cytosine => S-Adenosyl-homocysteine + H+ + 5-Methylcytosine in the cytosol. cytosine 5-methyltransferase (EC 2.1.1.37), encoded by G_SO_3006 [SO_3006].
- NADH + H+ + (2E)-Octenoyl-CoA => NAD + Octanoyl-CoA in the cytosol. acyl-CoA dehydrogenase (octanoyl-CoA) (EC 1.3.99.3), encoded by G_SO_2536 [SO_2536].
- NADH + H+ + (2E)-Decenoyl-CoA => NAD + Decanoyl-CoA in the cytosol. acyl-CoA dehydrogenase (decanoyl-CoA) (EC 1.3.99.3), encoded by G_SO_2536 [SO_2536].
- H2O + Decanoyl-CoA => CoA + H+ + Decanoate in the cytosol. fatty-acid-CoA thioesterase (decanoate) (EC 3.1.2.2), encoded by G_SO_2928 [SO_2928].
- NADH + H+ + (2E)-Dodecenoyl-CoA => NAD + Lauroyl-CoA in the cytosol. acyl-CoA dehydrogenase (dodecanoyl-CoA), encoded by G_SO_2536 [SO_2536].
- NADH + H+ + (2E)-Tetradecenoyl-CoA => NAD + Myristoyl-CoA in the cytosol. acyl-CoA dehydrogenase (tetradecanoyl-CoA) (EC 1.3.99.3), encoded by G_SO_2536 [SO_2536].
- ADP + PPi => AMP + H+ + Triphosphate in the cytosol. adenylate_kinase_Inorganic_triphosphate_c0 (reversible) (EC 2.7.4.3), encoded by G_SO_2018 [SO_2018].
- NAD + TTP => NADP + H+ + dTDP in the cytosol. NAD kinase (dTTP) (EC 2.7.1.23), encoded by G_SO_1523 [SO_1523].
- S-Adenosyl-L-methionine + 2-Demethylmenaquinone 8 => S-Adenosyl-homocysteine + H+ + Menaquinone 8 in the cytosol. S-adenosylmethione:2-demethylmenaquinone methyltransferase, encoded by G_SO_4199 [SO_4199].
- H2O + Phosphatidylglycerophosphate => Phosphate + Phospatidylglycerol (Ecoli) in the cytosol. Phosphatidylglycerol phosphate phosphatase (Ecoli) (EC 3.1.3.27), encoded by G_SO_3463 [SO_3463].
- H2O + Phosphatidylglycerophosphate => Phosphate + Phospatidylglycerol (Ecoli) in the cytosol. Phosphatidylglycerol phosphate phosphatase (Ecoli) (EC 3.1.3.27), encoded by G_SO_4335 [SO_4335].
- FADH2 + Ubiquinone-8 => FAD + Ubiquinol-8 in the cytosol. succinate dehyrdogenase, encoded by G_SO_1928 [SO_1928].
- FADH2 + Ubiquinone-8 => FAD + Ubiquinol-8 in the cytosol. succinate dehyrdogenase, encoded by G_SO_0398 [SO_0398] and G_SO_1929 [SO_1929].
- FADH2 + Ubiquinone-8 => FAD + Ubiquinol-8 in the cytosol. succinate dehyrdogenase, encoded by G_SO_0399 [SO_0399].
- FADH2 + Ubiquinone-8 => FAD + Ubiquinol-8 in the cytosol. succinate dehyrdogenase, encoded by G_SO_1927 [SO_1927].
- NAD + 4-(Phosphonooxy)-threonine => NADH + CO2 + 3-Amino-2-oxopropyl phosphate in the cytosol. 4-(phosphonooxy)threonine:NAD oxidoreductase (EC 1.1.1.262), encoded by G_SO_3638 [SO_3638].
- S-Adenosyl-L-methionine + Tetrahydropteroyltri-L-glutamate => S-Adenosyl-homocysteine + H+ + 5-Methyltetrahydropteroyltri-L-glutamate in the cytosol. Methyltransferase (EC 2.1.1.-), encoded by G_SO_0818 [SO_0818].
- H2O + D-fructose-1-phosphate => Phosphate + D-Fructose in the cytosol. rxn12188 (EC 3.1.3.-, 3.1.3.68), encoded by G_SO_0431 [SO_0431].
- O2 + 2-Octaprenyl-6-methoxyphenol => H2O + 2-Octaprenyl-6-methoxy-1,4-benzoquinone in the cytosol. 2-octaprenyl-6-methoxyphenol hydroxylase, encoded by G_SO_0777 [SO_0777].
- H2O + ala-L-asp-L => L-Alanine + L-Aspartate in the cytosol. aminopeptidase (EC 3.4.13.18), encoded by G_SO_1627 [SO_1627].
- L-Aspartate + methylmenaquinone 7 => Iminoaspartate + methymenaquinol 7 in the cytosol. L-aspartate oxidase, encoded by G_SO_1341 [SO_1341].
- Fumarate + methymenaquinol 7 => Succinate + methylmenaquinone 7 in the cytosol. succinate dehydrogenase (methylmenaquinol 7: 0proton) (EC 1.3.99.1), encoded by G_SO_0396 [SO_0396] and G_SO_0397 [SO_0397] and G_SO_0398 [SO_0398] and G_SO_0399 [SO_0399].
- S-Dihydroorotate + methylmenaquinone 7 => Orotate + methymenaquinol 7 in the cytosol. dihydroorotate dehydrogenase (EC 1.3.99.11), encoded by G_SO_2592 [SO_2592].
- Fumarate + methymenaquinol 7 => Succinate + methylmenaquinone 7 in the cytosol. succinate dehydrogenase (methylmenaquinol 7: 0proton) (EC 1.3.99.1), encoded by G_SO_1928 [SO_1928] and G_SO_1927 [SO_1927] and G_SO_1929 [SO_1929] and unknown gene and G_SO_0970 [SO_0970].
- L-Lactate + methylmenaquinone 7 => Pyruvate + methymenaquinol 7 in the cytosol. L-Lactate dehydrogenase (menaquinone-7) (EC 1.1.2.3), encoded by G_SO_1518 [SO_1518] and G_SO_1519 [SO_1519] and G_SO_1520 [SO_1520].
- Fumarate + methymenaquinol 7 => Succinate + methylmenaquinone 7 in the cytosol. succinate dehydrogenase (methylmenaquinol 7: 0proton) (EC 1.3.99.1), encoded by G_SO_4620 [SO_4620].
- NADH + H+ + methylmenaquinone 7 => NAD + methymenaquinol 7 in the cytosol. NADH dehydrogenase (methylmenaquinone7 & no proton) (EC 1.6.99.3), encoded by G_SO_3517 [SO_3517].
- Fumarate + methymenaquinol 7 => Succinate + methylmenaquinone 7 in the cytosol. succinate dehydrogenase (methylmenaquinol 7: 0proton) (EC 1.3.99.1), encoded by 211586.77.peg.3619.
- Fumarate + methymenaquinol 7 => Succinate + methylmenaquinone 7 in the cytosol. succinate dehydrogenase (methylmenaquinol 7: 0proton) (EC 1.3.99.1), encoded by G_SO_1421 [SO_1421] and unknown gene.
- H2O + ala-L-asp-L => L-Alanine + L-Aspartate in the cytosol. aminopeptidase (EC 3.4.13.18), encoded by G_SO_2115 [SO_2115].
- H2O + ala-L-asp-L => L-Alanine + L-Aspartate in the cytosol. aminopeptidase (EC 3.4.13.18), encoded by G_SO_1368 [SO_1368].
- H2O + ala-L-asp-L => L-Alanine + L-Aspartate in the cytosol. aminopeptidase (EC 3.4.13.18), encoded by G_SO_1117 [SO_1117].
- H2O + ala-L-asp-L => L-Alanine + L-Aspartate in the cytosol. aminopeptidase (EC 3.4.13.18), encoded by G_SO_0959 [SO_0959].
- H2O + ala-L-asp-L => L-Alanine + L-Aspartate in the cytosol. aminopeptidase (EC 3.4.13.18), encoded by G_SO_2600 [SO_2600].
- H2O + ala-L-asp-L => L-Alanine + L-Aspartate in the cytosol. aminopeptidase (EC 3.4.13.18), encoded by G_SO_1059 [SO_1059].
- H2O + ala-L-asp-L => L-Alanine + L-Aspartate in the cytosol. aminopeptidase (EC 3.4.13.18), encoded by G_SO_1115 [SO_1115].
- H2O + ala-L-asp-L => L-Alanine + L-Aspartate in the cytosol. aminopeptidase (EC 3.4.13.18), encoded by G_SO_2115 [SO_2115].
- H2O + ala-L-asp-L => L-Alanine + L-Aspartate in the cytosol. aminopeptidase (EC 3.4.13.18), encoded by G_SO_0876 [SO_0876].
- H2O + gly-glu-L => L-Glutamate + Glycine in the cytosol. methionyl aminopeptidase, encoded by G_SO_1627 [SO_1627].
- ATP + L-Glutamate => ADP + L-Glutamyl 1-phosphate in the cytosol. ATP:L-glutamate 1-phosphotransferase (EC 2.7.2.13), encoded by G_SO_0932 [SO_0932].
- ADP + L-Glutamyl 1-phosphate => ATP + L-Glutamate in the cytosol. ATP_L_glutamate_1_phosphotransferase_c0 (reversible) (EC 2.7.2.13), encoded by G_SO_0932 [SO_0932].
- ATP + L-Glutamate + 10-Formyltetrahydrofolate => ADP + Phosphate + H+ + 10-Formyl-THF-L-glutamate in the cytosol. 10-Formyltetrahydrofolate:L-glutamate ligase (ADP-forming) (EC 6.3.2.12, 6.3.2.17), encoded by G_SO_3067 [SO_3067].
- L-Glutamate + 4-Hydroxy-2-oxoglutarate => 2-Oxoglutarate + 4-Hydroxy-L-glutamate in the cytosol. 4_Hydroxy_L_glutamate_2_oxoglutarate_aminotransferase_c0 (reversible) (EC 2.6.1.23), encoded by G_SO_2483 [SO_2483].
- O2 + 2-Oxoglutarate + Thymine => CO2 + Succinate + 5-Hydroxymethyluracil in the cytosol. Thymine,2-oxoglutarate:oxygen oxidoreductase (7-hydroxylating) (EC 1.14.11.6), no gene assigned.
- O2 + 2-Oxoglutarate + 5-Hydroxymethyluracil => H2O + CO2 + Succinate + 5-Formyluracil in the cytosol. 5-hydroxymethyluracil,2-oxoglutarate:oxygen oxidoreductase (EC 1.14.11.6), no gene assigned.
- O2 + 2-Oxoglutarate + 5-Formyluracil => CO2 + Succinate + H+ + Uracil 5-carboxylate in the cytosol. 5-formyluracil,2-oxoglutarate:oxygen oxidoreductase (EC 1.14.11.6), no gene assigned.
- H+ + Uracil 5-carboxylate => CO2 + Uracil in the cytosol. uracil-5-carboxylate carboxy-lyase (uracil-forming) (EC 4.1.1.66), no gene assigned.
- 2-Oxoglutarate + H+ + Lipoamide => CO2 + S-Succinyldihydrolipoamide in the cytosol. 2-oxoglutarate:[dihydrolipoyllysine-residue succinyltransferase]-lipoyllysine 2-oxidoreductase (decarboxylating, acceptor-succinylating) (EC 1.2.4.2), encoded by G_SO_1930 [SO_1930].
- 2-Oxoglutarate + 4-Hydroxy-L-glutamate => L-Glutamate + 4-Hydroxy-2-oxoglutarate in the cytosol. 4-Hydroxy-L-glutamate:2-oxoglutarate aminotransferase (EC 2.6.1.23), encoded by G_SO_2483 [SO_2483].
- L-Glutamate + 4-Hydroxy-2-oxoglutarate => 2-Oxoglutarate + 4-Hydroxy-L-glutamate in the cytosol. 4_Hydroxy_L_glutamate_2_oxoglutarate_aminotransferase_c0 (reversible) (EC 2.6.1.23), encoded by G_SO_2406 [SO_2406].
- 2-Oxoglutarate + 4-Hydroxy-L-glutamate => L-Glutamate + 4-Hydroxy-2-oxoglutarate in the cytosol. 4-Hydroxy-L-glutamate:2-oxoglutarate aminotransferase (EC 2.6.1.23), encoded by G_SO_2406 [SO_2406].
- L-Glutamate + 4-Hydroxy-2-oxoglutarate => 2-Oxoglutarate + 4-Hydroxy-L-glutamate in the cytosol. 4_Hydroxy_L_glutamate_2_oxoglutarate_aminotransferase_c0 (reversible) (EC 2.6.1.23), encoded by G_SO_2282 [SO_2282].
- 2-Oxoglutarate + 4-Hydroxy-L-glutamate => L-Glutamate + 4-Hydroxy-2-oxoglutarate in the cytosol. 4-Hydroxy-L-glutamate:2-oxoglutarate aminotransferase (EC 2.6.1.23), encoded by G_SO_2282 [SO_2282].
- L-Glutamate + 4-Hydroxy-2-oxoglutarate => 2-Oxoglutarate + 4-Hydroxy-L-glutamate in the cytosol. 4_Hydroxy_L_glutamate_2_oxoglutarate_aminotransferase_c0 (reversible) (EC 2.6.1.23), encoded by G_SO_2350 [SO_2350].
- 2-Oxoglutarate + 4-Hydroxy-L-glutamate => L-Glutamate + 4-Hydroxy-2-oxoglutarate in the cytosol. 4-Hydroxy-L-glutamate:2-oxoglutarate aminotransferase (EC 2.6.1.23), encoded by G_SO_2350 [SO_2350].
- L-Glutamate + H+ + L-3-Cyanoalanine => H2O + CO2 + gamma-Glutamyl-3-aminopropiononitrile in the cytosol. gamma glutamyltranspeptidase family protein (EC 2.3.2.2), encoded by G_SO_0741 [SO_0741].
- L-Glutamate + H+ + L-3-Cyanoalanine => H2O + CO2 + gamma-Glutamyl-3-aminopropiononitrile in the cytosol. gamma glutamyltranspeptidase family protein (EC 2.3.2.2), encoded by G_SO_1952 [SO_1952].
- NAD + L-Glutamate + CMP-KDO => NADH + 2-Oxoglutarate + H+ + CMP-8-amino-3,8-dideoxy-D-manno-oct-2-ulosonic acid in the cytosol. CMP-8-amino-3,8-dideoxy-D-manno-oct-2-ulosonic acid synthase, no gene assigned.
- NADH + 2-Oxoglutarate + H+ + CMP-8-amino-3,8-dideoxy-D-manno-oct-2-ulosonic acid => NAD + L-Glutamate + CMP-KDO in the cytosol. (reversible), no gene assigned.
- Phosphate + Lipid A disaccharide + CMP-8-amino-3,8-dideoxy-D-manno-oct-2-ulosonic acid => H2O + CMP + H+ + Kdo8N-lipid IV(A) in the cytosol. 8-amino 3,8-dideoxy-D-manno-octulosonic acid transferase, encoded by G_SO_4676 [SO_4676].
- NADPH + H+ + L-Glutamyl 1-phosphate => NADP + Phosphate + L-Glutamate1-semialdehyde in the cytosol. (S)-4-Amino-5-oxopentanoate:NADP+ 5-oxidoreductase (EC 1.2.1.41), encoded by G_SO_1122 [SO_1122].
- H2O + gly-glu-L => L-Glutamate + Glycine in the cytosol. methionyl aminopeptidase, encoded by G_SO_1368 [SO_1368].
- H2O + gly-glu-L => L-Glutamate + Glycine in the cytosol. methionyl aminopeptidase, encoded by G_SO_1117 [SO_1117].
- H2O + gly-glu-L => L-Glutamate + Glycine in the cytosol. methionyl aminopeptidase, encoded by G_SO_0959 [SO_0959].
- H2O + gly-glu-L => L-Glutamate + Glycine in the cytosol. methionyl aminopeptidase, encoded by G_SO_1059 [SO_1059].
- H2O + gly-glu-L => L-Glutamate + Glycine in the cytosol. methionyl aminopeptidase, encoded by G_SO_2600 [SO_2600].
- H2O + gly-glu-L => L-Glutamate + Glycine in the cytosol. methionyl aminopeptidase, encoded by G_SO_1115 [SO_1115].
- H2O + gly-glu-L => L-Glutamate + Glycine in the cytosol. methionyl aminopeptidase, encoded by G_SO_2115 [SO_2115].
- H2O + gly-glu-L => L-Glutamate + Glycine in the cytosol. methionyl aminopeptidase, encoded by G_SO_0876 [SO_0876].
- H2O + Gly-Met => Glycine + L-Methionine in the cytosol. aminopeptidase (EC 3.4.13.18), encoded by G_SO_1627 [SO_1627].
- H2O + Gly-Met => Glycine + L-Methionine in the cytosol. aminopeptidase (EC 3.4.13.18), encoded by G_SO_2115 [SO_2115].
- H2O + Gly-Met => Glycine + L-Methionine in the cytosol. aminopeptidase (EC 3.4.13.18), encoded by G_SO_1368 [SO_1368].
- H2O + Gly-Met => Glycine + L-Methionine in the cytosol. aminopeptidase (EC 3.4.13.18), encoded by G_SO_0959 [SO_0959].
- H2O + Gly-Met => Glycine + L-Methionine in the cytosol. aminopeptidase (EC 3.4.13.18), encoded by G_SO_1117 [SO_1117].
- H2O + Gly-Met => Glycine + L-Methionine in the cytosol. aminopeptidase (EC 3.4.13.18), encoded by G_SO_2600 [SO_2600].
- H2O + Gly-Met => Glycine + L-Methionine in the cytosol. aminopeptidase (EC 3.4.13.18), encoded by G_SO_1059 [SO_1059].
- H2O + Gly-Met => Glycine + L-Methionine in the cytosol. aminopeptidase (EC 3.4.13.18), encoded by G_SO_1115 [SO_1115].
- H2O + Gly-Met => Glycine + L-Methionine in the cytosol. aminopeptidase (EC 3.4.13.18), encoded by G_SO_2115 [SO_2115].
- H2O + Gly-Met => Glycine + L-Methionine in the cytosol. aminopeptidase (EC 3.4.13.18), encoded by G_SO_0876 [SO_0876].
- H2O + gly-asp-L => Glycine + L-Aspartate in the cytosol. aminopeptidase (EC 3.4.13.18), encoded by G_SO_1627 [SO_1627].
- H2O + gly-asp-L => Glycine + L-Aspartate in the cytosol. aminopeptidase (EC 3.4.13.18), encoded by G_SO_2115 [SO_2115].
- H2O + gly-asp-L => Glycine + L-Aspartate in the cytosol. aminopeptidase (EC 3.4.13.18), encoded by G_SO_1368 [SO_1368].
- H2O + gly-asp-L => Glycine + L-Aspartate in the cytosol. aminopeptidase (EC 3.4.13.18), encoded by G_SO_0959 [SO_0959].
- H2O + gly-asp-L => Glycine + L-Aspartate in the cytosol. aminopeptidase (EC 3.4.13.18), encoded by G_SO_1117 [SO_1117].
- H2O + gly-asp-L => Glycine + L-Aspartate in the cytosol. aminopeptidase (EC 3.4.13.18), encoded by G_SO_2600 [SO_2600].
- H2O + gly-asp-L => Glycine + L-Aspartate in the cytosol. aminopeptidase (EC 3.4.13.18), encoded by G_SO_1059 [SO_1059].
- H2O + gly-asp-L => Glycine + L-Aspartate in the cytosol. aminopeptidase (EC 3.4.13.18), encoded by G_SO_1115 [SO_1115].
- H2O + gly-asp-L => Glycine + L-Aspartate in the cytosol. aminopeptidase (EC 3.4.13.18), encoded by G_SO_2115 [SO_2115].
- H2O + gly-asp-L => Glycine + L-Aspartate in the cytosol. aminopeptidase (EC 3.4.13.18), encoded by G_SO_0876 [SO_0876].
- H2O + gly-pro-L => Glycine + L-Proline in the cytosol. methionyl aminopeptidase, encoded by G_SO_1627 [SO_1627].
- L-Proline + Ubiquinone-8 => H+ + 1-Pyrroline-5-carboxylate + Ubiquinol-8 in the cytosol. proline oxidase (EC 1.5.1.2), encoded by G_SO_3774 [SO_3774].
- H2O + gly-pro-L => Glycine + L-Proline in the cytosol. methionyl aminopeptidase, encoded by G_SO_2115 [SO_2115].
- H2O + gly-pro-L => Glycine + L-Proline in the cytosol. methionyl aminopeptidase, encoded by G_SO_0959 [SO_0959].
- H2O + gly-pro-L => Glycine + L-Proline in the cytosol. methionyl aminopeptidase, encoded by G_SO_1117 [SO_1117].
- H2O + gly-pro-L => Glycine + L-Proline in the cytosol. methionyl aminopeptidase, encoded by G_SO_1368 [SO_1368].
- H2O + gly-pro-L => Glycine + L-Proline in the cytosol. methionyl aminopeptidase, encoded by G_SO_1059 [SO_1059].
- H2O + gly-pro-L => Glycine + L-Proline in the cytosol. methionyl aminopeptidase, encoded by G_SO_2600 [SO_2600].
- H2O + gly-pro-L => Glycine + L-Proline in the cytosol. methionyl aminopeptidase, encoded by G_SO_1115 [SO_1115].
- H2O + gly-pro-L => Glycine + L-Proline in the cytosol. methionyl aminopeptidase, encoded by G_SO_2115 [SO_2115].
- H2O + gly-pro-L => Glycine + L-Proline in the cytosol. methionyl aminopeptidase, encoded by G_SO_0876 [SO_0876].
- H2O + Ala-Gln => L-Alanine + L-Glutamine in the cytosol. aminopeptidase (EC 3.4.13.18), encoded by G_SO_1627 [SO_1627].
- H2O + Ala-Gln => L-Alanine + L-Glutamine in the cytosol. aminopeptidase (EC 3.4.13.18), encoded by G_SO_2115 [SO_2115].
- H2O + Ala-Gln => L-Alanine + L-Glutamine in the cytosol. aminopeptidase (EC 3.4.13.18), encoded by G_SO_0959 [SO_0959].
- H2O + Ala-Gln => L-Alanine + L-Glutamine in the cytosol. aminopeptidase (EC 3.4.13.18), encoded by G_SO_1117 [SO_1117].
- H2O + Ala-Gln => L-Alanine + L-Glutamine in the cytosol. aminopeptidase (EC 3.4.13.18), encoded by G_SO_1368 [SO_1368].
- H2O + Ala-Gln => L-Alanine + L-Glutamine in the cytosol. aminopeptidase (EC 3.4.13.18), encoded by G_SO_2600 [SO_2600].
- H2O + Ala-Gln => L-Alanine + L-Glutamine in the cytosol. aminopeptidase (EC 3.4.13.18), encoded by G_SO_1059 [SO_1059].
- H2O + Ala-Gln => L-Alanine + L-Glutamine in the cytosol. aminopeptidase (EC 3.4.13.18), encoded by G_SO_1115 [SO_1115].
- H2O + Ala-Gln => L-Alanine + L-Glutamine in the cytosol. aminopeptidase (EC 3.4.13.18), encoded by G_SO_2115 [SO_2115].
- H2O + Ala-Gln => L-Alanine + L-Glutamine in the cytosol. aminopeptidase (EC 3.4.13.18), encoded by G_SO_0876 [SO_0876].
- H2O + ala-L-glu-L => L-Glutamate + L-Alanine in the cytosol. methionyl aminopeptidase, encoded by G_SO_1627 [SO_1627].
- H2O + ala-L-glu-L => L-Glutamate + L-Alanine in the cytosol. methionyl aminopeptidase, encoded by G_SO_2115 [SO_2115].
- H2O + ala-L-glu-L => L-Glutamate + L-Alanine in the cytosol. methionyl aminopeptidase, encoded by G_SO_1368 [SO_1368].
- H2O + ala-L-glu-L => L-Glutamate + L-Alanine in the cytosol. methionyl aminopeptidase, encoded by G_SO_1117 [SO_1117].
- H2O + ala-L-glu-L => L-Glutamate + L-Alanine in the cytosol. methionyl aminopeptidase, encoded by G_SO_0959 [SO_0959].
- H2O + ala-L-glu-L => L-Glutamate + L-Alanine in the cytosol. methionyl aminopeptidase, encoded by G_SO_1059 [SO_1059].
- H2O + ala-L-glu-L => L-Glutamate + L-Alanine in the cytosol. methionyl aminopeptidase, encoded by G_SO_2600 [SO_2600].
- H2O + ala-L-glu-L => L-Glutamate + L-Alanine in the cytosol. methionyl aminopeptidase, encoded by G_SO_1115 [SO_1115].
- H2O + ala-L-glu-L => L-Glutamate + L-Alanine in the cytosol. methionyl aminopeptidase, encoded by G_SO_2115 [SO_2115].
- H2O + ala-L-glu-L => L-Glutamate + L-Alanine in the cytosol. methionyl aminopeptidase, encoded by G_SO_0876 [SO_0876].
- H2O + L-alanylglycine => Glycine + L-Alanine in the cytosol. aminopeptidase (EC 3.4.13.18), encoded by G_SO_1627 [SO_1627].
- H2O + L-alanylglycine => Glycine + L-Alanine in the cytosol. aminopeptidase (EC 3.4.13.18), encoded by G_SO_2115 [SO_2115].
- H2O + L-alanylglycine => Glycine + L-Alanine in the cytosol. aminopeptidase (EC 3.4.13.18), encoded by G_SO_1117 [SO_1117].
- H2O + L-alanylglycine => Glycine + L-Alanine in the cytosol. aminopeptidase (EC 3.4.13.18), encoded by G_SO_0959 [SO_0959].
- H2O + L-alanylglycine => Glycine + L-Alanine in the cytosol. aminopeptidase (EC 3.4.13.18), encoded by G_SO_1368 [SO_1368].
- H2O + L-alanylglycine => Glycine + L-Alanine in the cytosol. aminopeptidase (EC 3.4.13.18), encoded by G_SO_2600 [SO_2600].
- H2O + L-alanylglycine => Glycine + L-Alanine in the cytosol. aminopeptidase (EC 3.4.13.18), encoded by G_SO_1059 [SO_1059].
- H2O + L-alanylglycine => Glycine + L-Alanine in the cytosol. aminopeptidase (EC 3.4.13.18), encoded by G_SO_1115 [SO_1115].
- H2O + L-alanylglycine => Glycine + L-Alanine in the cytosol. aminopeptidase (EC 3.4.13.18), encoded by G_SO_2115 [SO_2115].
- H2O + L-alanylglycine => Glycine + L-Alanine in the cytosol. aminopeptidase (EC 3.4.13.18), encoded by G_SO_0876 [SO_0876].
- H2O + Ala-His => L-Alanine + L-Histidine in the cytosol. aminopeptidase (EC 3.4.13.18), encoded by G_SO_1627 [SO_1627].
- H2O + Ala-His => L-Alanine + L-Histidine in the cytosol. aminopeptidase (EC 3.4.13.18), encoded by G_SO_1368 [SO_1368].
- H2O + Ala-His => L-Alanine + L-Histidine in the cytosol. aminopeptidase (EC 3.4.13.18), encoded by G_SO_0959 [SO_0959].
- H2O + Ala-His => L-Alanine + L-Histidine in the cytosol. aminopeptidase (EC 3.4.13.18), encoded by G_SO_1117 [SO_1117].
- H2O + Ala-His => L-Alanine + L-Histidine in the cytosol. aminopeptidase (EC 3.4.13.18), encoded by G_SO_2600 [SO_2600].
- H2O + Ala-His => L-Alanine + L-Histidine in the cytosol. aminopeptidase (EC 3.4.13.18), encoded by G_SO_1059 [SO_1059].
- H2O + Ala-His => L-Alanine + L-Histidine in the cytosol. aminopeptidase (EC 3.4.13.18), encoded by G_SO_1115 [SO_1115].
- H2O + Ala-His => L-Alanine + L-Histidine in the cytosol. aminopeptidase (EC 3.4.13.18), encoded by G_SO_2115 [SO_2115].
- H2O + Ala-His => L-Alanine + L-Histidine in the cytosol. aminopeptidase (EC 3.4.13.18), encoded by G_SO_0876 [SO_0876].
- H2O + Ala-Leu => L-Alanine + L-Leucine in the cytosol. aminopeptidase (EC 3.4.13.18), encoded by G_SO_1627 [SO_1627].
- H2O + Ala-Leu => L-Alanine + L-Leucine in the cytosol. aminopeptidase (EC 3.4.13.18), encoded by G_SO_2115 [SO_2115].
- H2O + Ala-Leu => L-Alanine + L-Leucine in the cytosol. aminopeptidase (EC 3.4.13.18), encoded by G_SO_0959 [SO_0959].
- H2O + Ala-Leu => L-Alanine + L-Leucine in the cytosol. aminopeptidase (EC 3.4.13.18), encoded by G_SO_1117 [SO_1117].
- H2O + Ala-Leu => L-Alanine + L-Leucine in the cytosol. aminopeptidase (EC 3.4.13.18), encoded by G_SO_1368 [SO_1368].
- H2O + Ala-Leu => L-Alanine + L-Leucine in the cytosol. aminopeptidase (EC 3.4.13.18), encoded by G_SO_1059 [SO_1059].
- H2O + Ala-Leu => L-Alanine + L-Leucine in the cytosol. aminopeptidase (EC 3.4.13.18), encoded by G_SO_2600 [SO_2600].
- H2O + Ala-Leu => L-Alanine + L-Leucine in the cytosol. aminopeptidase (EC 3.4.13.18), encoded by G_SO_1115 [SO_1115].
- H2O + Ala-Leu => L-Alanine + L-Leucine in the cytosol. aminopeptidase (EC 3.4.13.18), encoded by G_SO_2115 [SO_2115].
- H2O + Ala-Leu => L-Alanine + L-Leucine in the cytosol. aminopeptidase (EC 3.4.13.18), encoded by G_SO_0876 [SO_0876].
- H2O + ala-L-Thr-L => L-Alanine + L-Threonine in the cytosol. methionyl aminopeptidase, encoded by G_SO_1627 [SO_1627].
- H2O + ala-L-Thr-L => L-Alanine + L-Threonine in the cytosol. methionyl aminopeptidase, encoded by G_SO_2115 [SO_2115].
- H2O + ala-L-Thr-L => L-Alanine + L-Threonine in the cytosol. methionyl aminopeptidase, encoded by G_SO_1117 [SO_1117].
- H2O + ala-L-Thr-L => L-Alanine + L-Threonine in the cytosol. methionyl aminopeptidase, encoded by G_SO_0959 [SO_0959].
- H2O + ala-L-Thr-L => L-Alanine + L-Threonine in the cytosol. methionyl aminopeptidase, encoded by G_SO_1368 [SO_1368].
- H2O + ala-L-Thr-L => L-Alanine + L-Threonine in the cytosol. methionyl aminopeptidase, encoded by G_SO_1059 [SO_1059].
- H2O + ala-L-Thr-L => L-Alanine + L-Threonine in the cytosol. methionyl aminopeptidase, encoded by G_SO_2600 [SO_2600].
- H2O + ala-L-Thr-L => L-Alanine + L-Threonine in the cytosol. methionyl aminopeptidase, encoded by G_SO_1115 [SO_1115].
- H2O + ala-L-Thr-L => L-Alanine + L-Threonine in the cytosol. methionyl aminopeptidase, encoded by G_SO_2115 [SO_2115].
- H2O + ala-L-Thr-L => L-Alanine + L-Threonine in the cytosol. methionyl aminopeptidase, encoded by G_SO_0876 [SO_0876].
- H2O + gly-asn-L => Glycine + L-Asparagine in the cytosol. methionyl aminopeptidase, encoded by G_SO_1627 [SO_1627].
- H2O + gly-asn-L => Glycine + L-Asparagine in the cytosol. methionyl aminopeptidase, encoded by G_SO_2115 [SO_2115].